One subsystem of Prevotella_sp._TF2-5_[PrespTF25_FD]-draft (thh32/MiMiC2), a genome-scale metabolic model of Prevotella sp.: 13 reactions and 6 genes.

1. quinone reductase, EC 7.1.1.2, 1.6.5.3
   H+ + NADH + Menaquinone 7 → NAD + mql7  (cytosol)
   Genes: scaffold00002_172966_174930 and scaffold00002_175017_176477 and scaffold00002_176768_177910 and scaffold00002_168104_168571 and scaffold00002_169054_170406

2. NADH:ubiquinone oxidoreductase, EC 7.1.1.2, 1.6.5.3
   H+ + NADH + Q → NAD + QH2  (cytosol)
   Genes: scaffold00002_172966_174930 and scaffold00002_175017_176477 and scaffold00002_176768_177910 and scaffold00002_168104_168571 and scaffold00002_169054_170406 and scaffold00002_170505_171527

3. NADH dehydrogenase (ubiquinone-8 & 3 protons) (periplasm), EC 7.1.1.2, 1.6.5.3
   5 H+ [cytosol] + NADH [cytosol] + Ubiquinone-8 [cytosol] ⇌ NAD [cytosol] + 4 H+ [extracellular space] + Ubiquinol-8 [cytosol]
   Genes: scaffold00002_172966_174930 and scaffold00002_175017_176477 and scaffold00002_176768_177910 and scaffold00002_168104_168571 and scaffold00002_169054_170406

4. dihydronicotinamide adenine dinucleotide-coenzyme Q reductase, EC 7.1.1.2, 1.6.5.3
   H+ + NADH + Ubiquinone-8 → NAD + Ubiquinol-8  (cytosol)
   Genes: scaffold00002_172966_174930 and scaffold00002_175017_176477 and scaffold00002_176768_177910 and scaffold00002_168104_168571 and scaffold00002_169054_170406

5. Complex I dehydrogenase, EC 7.1.1.2, 1.6.5.3
   H+ + NADH + Ubiquinone-6 → NAD + Ubiquinol-6  (cytosol)
   Genes: scaffold00002_172966_174930 and scaffold00002_175017_176477 and scaffold00002_176768_177910 and scaffold00002_168104_168571 and scaffold00002_169054_170406

6. NADH dehydrogenase (menaquinone-7 & 4 protons), EC 7.1.1.2, 1.6.5.3
   5 H+ [cytosol] + NADH [cytosol] + Menaquinone 7 [cytosol] → NAD [cytosol] + 4 H+ [extracellular space] + mql7 [cytosol]
   Genes: scaffold00002_172966_174930 and scaffold00002_175017_176477 and scaffold00002_176768_177910 and scaffold00002_168104_168571 and scaffold00002_169054_170406

7. NADH dehydrogenase (methylmenaquinone-7 & 4 protons), EC 7.1.1.2, 1.6.5.3
   5 H+ [cytosol] + NADH [cytosol] + methylmenaquinone 7 [cytosol] ⇌ NAD [cytosol] + 4 H+ [extracellular space] + methymenaquinol 7 [cytosol]
   Genes: scaffold00002_172966_174930 and scaffold00002_175017_176477 and scaffold00002_176768_177910 and scaffold00002_168104_168571 and scaffold00002_169054_170406

8. NADH dehydrogenase (menaquinone-8 & 0 protons), EC 7.1.1.2, 1.6.5.3
   H+ + NADH + Menaquinone 8 → NAD + Menaquinol 8  (cytosol)
   Genes: scaffold00002_172966_174930 and scaffold00002_175017_176477 and scaffold00002_176768_177910 and scaffold00002_168104_168571 and scaffold00002_169054_170406

9. NADH dehydrogenase (menaquinone-8 & 3 protons) (periplasm), EC 7.1.1.2, 1.6.5.3
   NAD [cytosol] + 3 H+ [extracellular space] + Menaquinol 8 [cytosol] → 4 H+ [cytosol] + NADH [cytosol] + Menaquinone 8 [cytosol]
   Genes: scaffold00002_172966_174930 and scaffold00002_175017_176477 and scaffold00002_176768_177910 and scaffold00002_168104_168571 and scaffold00002_169054_170406

10. NADH dehydrogenase (menaquinone-8 & 2 protons), EC 7.1.1.2, 1.6.5.3
   3 H+ [cytosol] + NADH [cytosol] + Menaquinone 8 [cytosol] → NAD [cytosol] + 2 H+ [extracellular space] + Menaquinol 8 [cytosol]
   Genes: scaffold00002_172966_174930 and scaffold00002_175017_176477 and scaffold00002_176768_177910 and scaffold00002_168104_168571 and scaffold00002_169054_170406

11. NADH dehydrogenase (demethylmenaquinone-8 & 3 protons) (periplasm), EC 7.1.1.2, 1.6.5.3
   NAD [cytosol] + 3 H+ [extracellular space] + 2-Demethylmenaquinol 8 [cytosol] → 4 H+ [cytosol] + NADH [cytosol] + 2-Demethylmenaquinone 8 [cytosol]
   Genes: scaffold00002_172966_174930 and scaffold00002_175017_176477 and scaffold00002_176768_177910 and scaffold00002_168104_168571 and scaffold00002_169054_170406

12. quinone reductase, EC 7.1.1.2, 1.6.5.3
   H+ + NADH + 2-Demethylmenaquinone 8 → NAD + 2-Demethylmenaquinol 8  (cytosol)
   Genes: scaffold00002_172966_174930 and scaffold00002_175017_176477 and scaffold00002_176768_177910 and scaffold00002_168104_168571 and scaffold00002_169054_170406

13. NADH dehydrogenase (demethylmenaquinone-8 & 2.8 protons), EC 7.1.1.2, 1.6.5.3
   3.8 H+ [cytosol] + NADH [cytosol] + 2-Demethylmenaquinone 8 [cytosol] → NAD [cytosol] + 2.8 H+ [extracellular space] + 2-Demethylmenaquinol 8 [cytosol]
   Genes: scaffold00002_172966_174930 and scaffold00002_175017_176477 and scaffold00002_176768_177910 and scaffold00002_168104_168571 and scaffold00002_169054_170406

Genes: scaffold00002_172966_174930, scaffold00002_175017_176477, scaffold00002_176768_177910, scaffold00002_168104_168571, scaffold00002_169054_170406, scaffold00002_170505_171527

Subsystem: NADH to cytochrome bo oxidase electron transfer I